Caprolactam degradation - Pseudomonas aeruginosa UCBPP-PA14
KEGG pathway pau00930
Organism: Pseudomonas aeruginosa UCBPP-PA14 (Prokaryotes > Bacteria > other Gammaproteobacteria > Pseudomonas)
Genes are placed on KEGG's reference pathway by orthology. The organism may not use every step.
Class: Metabolism > Xenobiotics biodegradation and metabolism

Reactions:
* epsilon-Caprolactone => 6-Hydroxyhexanoic acid. epsilon-Caprolactone + H2O <=> 6-Hydroxyhexanoic acid (R03751, EC 3.1.1.83). Catalysed by epsilon-lactone hydrolase: PA14_37370.
* Adipyl-CoA => 5-Carboxy-2-pentenoyl-CoA. Adipyl-CoA + FAD <=> 5-Carboxy-2-pentenoyl-CoA + FADH2 (R06943, EC 1.3.99.-). Catalysed by acyl-CoA dehydrogenase: PA14_43420.
* 5-Carboxy-2-pentenoyl-CoA => (3S)-3-Hydroxyadipyl-CoA. 5-Carboxy-2-pentenoyl-CoA + H2O <=> (3S)-3-Hydroxyadipyl-CoA (R06942, EC 4.2.1.17). Catalysed by enoyl-CoA hydratase: PA14_43440, fadB (PA14_17850); 3-hydroxyacyl-CoA dehydrogenase / enoyl-CoA hydratase / 3-hydroxybutyryl-CoA epimerase: fadB (PA14_42080); 3-hydroxyacyl-CoA dehydrogenase / enoyl-CoA hydratase / 3-hydroxybutyryl-CoA epimerase / enoyl-CoA isomerase: foaA (PA14_25080).
* (3S)-3-Hydroxyadipyl-CoA => 3-Oxoadipyl-CoA. (3S)-3-Hydroxyadipyl-CoA + NAD+ <=> 3-Oxoadipyl-CoA + NADH + H+ (R06941, EC 1.1.1.35). Catalysed by 3-hydroxyacyl-CoA dehydrogenase / enoyl-CoA hydratase / 3-hydroxybutyryl-CoA epimerase: fadB; 3-hydroxyacyl-CoA dehydrogenase / enoyl-CoA hydratase / 3-hydroxybutyryl-CoA epimerase / enoyl-CoA isomerase: foaA.
* Cyclohexane => Cyclohexanol. Cyclohexane + Oxygen + NADH + H+ <=> Cyclohexanol + NAD+ + H2O (R06945, EC 1.14.15.3). Catalysed by alkane 1-monooxygenase: alkB2 (PA14_44700), alkB1 (PA14_30810).
